One subsystem of AGORA 1.03 Collinsella intestinalis DSM 13280, a genome-scale metabolic model of Collinsella intestinalis DSM 13280: 4 reactions and 2 genes.

1. 6-Amino-2-oxohexanoate cyclation
   6-amino-2-oxohexanoic acid <=> 1-piperideine-2-carboxylate + H2O  (cytosol)

2. N-acetyl-L,L-diaminopimelate deacetylase, EC 3.5.1.47
   H2O + N6-Acetyl-LL-2,6-diaminoheptanedioate <=> LL-2,6-Diaminoheptanedioate + acetate  (cytosol)
   Genes: 521003.7.peg.409

3. dihydrodipicolinate synthase
   L-Aspartate 4-semialdehyde + pyruvate => 2,3-Dihydrodipicolinate + 2 H2O + H+  (cytosol)
   Genes: 521003.7.peg.934

4. L-2-Amino-6-oxopimelate conversion to 2,3,4,5-Tetrahydrodipicolinate (spontaneous)
   L-2-Amino-6-oxopimelate => H2O + H+ + 2,3,4,5-Tetrahydrodipicolinate  (cytosol)

Subsystem: Lysine metabolism